Cardiolipin Biosynthesis CL(15:0/15:0/16:0/i-20:0) (SMP0204380)

Organism: Homo sapiens
Category: Metabolite Pathway / Metabolic

Description
Cardiolipin (CL) is an important component of the inner mitochondrial membrane where it constitutes about 20% of the total lipid composition. It is essential for the optimal function of numerous enzymes that are involved in mitochondrial energy metabolism (Wikipedia). Cardiolipin biosynthesis occurs mainly in the mitochondria, but there also exists an alternative synthesis route for CDP-diacylglycerol that takes place in the endoplasmic reticulum. This second route may supplement this pathway. All membrane-localized enzymes are coloured dark green in the image. First, dihydroxyacetone phosphate (or glycerone phosphate) from glycolysis is used by the cytosolic enzyme glycerol-3-phosphate dehydrogenase [NAD(+)] to synthesize sn-glycerol 3-phosphate. Second, the mitochondrial outer membrane enzyme glycerol-3-phosphate acyltransferase esterifies an acyl-group to the sn-1 position of sn-glycerol 3-phosphate to form 1-acyl-sn-glycerol 3-phosphate (lysophosphatidic acid or LPA). Third, the enzyme 1-acyl-sn-glycerol-3-phosphate acyltransferase converts LPA into phosphatidic acid (PA or 1,2-diacyl-sn-glycerol 3-phosphate) by esterifying an acyl-group to the sn-2 position of the glycerol backbone. PA is then transferred to the inner mitochondrial membrane to continue cardiolipin synthesis. Fourth, magnesium-dependent phosphatidate cytidylyltransferase catalyzes the conversion of PA into CDP-diacylglycerol. Fifth, CDP-diacylglycerol--glycerol-3-phosphate 3-phosphatidyltransferase synthesizes phosphatidylglycerophosphate (PGP). Sixth, phosphatidylglycerophosphatase and protein-tyrosine phosphatase dephosphorylates PGP to form phosphatidylglycerol (PG). Last, cardiolipin synthase catalyzes the synthesis of cardiolipin by transferring a phosphatidyl group from a second CDP-diacylglycerol to PG. It requires a divalent metal cation cofactor.

Reactions among these elements
1. Dihydroxyacetone phosphate + NADH => Glycerol 3-phosphate + NAD; catalyst: Glycerol-3-phosphate dehydrogenase [NAD(+)], cytoplasmic (GPD1)
2. CDP-DG(15:0/15:0) + Glycerol 3-phosphate => PGP(15:0/15:0) + Cytidine monophosphate; catalyst: CDP-diacylglycerol--glycerol-3-phosphate 3-phosphatidyltransferase, mitochondrial
3. Pentadecanoyl-CoA + Glycerol 3-phosphate => Coenzyme A + LysoPA(15:0/0:0); catalyst: Glycerol-3-phosphate acyltransferase (GPAM), glycerol-3-phosphate acyltransferase
4. LysoPA(15:0/0:0) + Pentadecanoyl-CoA => Coenzyme A + PA(15:0/15:0); catalyst: 1-Acyl-sn-glycerol-3-phosphate acyltransferase epsilon

Proteins
Glycerol-3-phosphate dehydrogenase [NAD(+)], cytoplasmic (GPD1, P21695); 1-Acyl-sn-glycerol-3-phosphate acyltransferase epsilon (AGPAT5, Q9NUQ2); Phosphatidate cytidylyltransferase 2 (CDS2, O95674); CDP-diacylglycerol--glycerol-3-phosphate 3-phosphatidyltransferase, mitochondrial (PGS1, Q32NB8); Phosphatidylglycerophosphatase and protein-tyrosine phosphatase 1 (PTPMT1, Q8WUK0); Cardiolipin synthase (CRLS1, Q9UJA2); Glycerol-3-phosphate acyltransferase

Genes in the diagram
GPAM

Metabolites
CDP-DG(15:0/15:0); Coenzyme A; Cytidine monophosphate; Cytidine triphosphate; Dihydroxyacetone phosphate; Glycerol 3-phosphate; Hydrogen Ion; LysoPA(15:0/0:0); NAD; NADH; PA(15:0/15:0); Pentadecanoyl-CoA; PG(16:0/16:0); PGP(15:0/15:0); Phosphate; Pyrophosphate; Water

References
PMID 16678169, PMID 21173190, PMID 22409430, PMID 18238778, PMID 16460752, PMID 24549054, PMID 7772607, PMID 14702039, PMID 17974005